One subsystem of AGORA 1.03 Enterobacter hormaechei YT2, a genome-scale metabolic model of Enterobacter hormaechei YT2: 3 reactions and 5 genes.

reaction | equation | compartment | EC | gene rule | PMID
Cytochrome Cbb3 oxidase (Ubiquinol) | 4 H+ [cytosol] + 0.5 O2 [cytosol] + Ubiquinol-8 [cytosol] => H2O [cytosol] + 4 H+ [extracellular space] + Ubiquinone-8 [cytosol] | several | - | 1259823.3.peg.1936 and 1259823.3.peg.1937 and 1259823.3.peg.1938 and 1259823.3.peg.1939 | -
Cytochrome oxidase, proton pump (Menaquinol) | 4 H+ [cytosol] + Menaquinol 8 [cytosol] + 0.5 O2 [cytosol] => H2O [cytosol] + 4 H+ [extracellular space] + Menaquinone 8 [cytosol] | several | - | 1259823.3.peg.1936 and 1259823.3.peg.1937 and 1259823.3.peg.1938 and 1259823.3.peg.1939 | -
Inorganic Diphosphatase | H2O + Diphosphate => H+ + 2 phosphate | cytosol | 3.6.1.1 | g.25881.CDS.2574 | -

Genes: 1259823.3.peg.1936, 1259823.3.peg.1937, 1259823.3.peg.1938, 1259823.3.peg.1939, g.25881.CDS.2574

Subsystem: Oxidative phosphorylation